One subsystem of 997890.6 (emmamglass/PATHGENN), a genome-scale metabolic model of Bacteroides uniformis CL03T12C37: 3 reactions and 2 genes.
The model file names no subsystems; reactions are grouped by the subsystem or pathway that their identifiers have in BiGG, VMH, KEGG or MetaCyc, so a group may be only a fragment of its pathway.
Identifiers like bvu:BVU_1966 are KEGG genes, often of other species, which seem to stand in for this genome's matching genes.

1. rxn11894, EC 1.1.1.-
   9-cis-Retinol + NADP ⇌ 9-cis-Retinal + NADPH + H+  (cytosol)
   Genes: bvu:BVU_1966

2. Retinol: Nadp+ Oxidoreductase, EC 1.1.1.-, 1.1.1.300
   Retinol + NADP ⇌ Retinal + NADPH + H+  (cytosol)
   Genes: bvu:BVU_1966

3. Retinol Dehydrogenase, EC 1.1.1.1, 1.1.1.105
   NAD + Retinol ⇌ NADH + H+ + Retinal  (cytosol)
   Genes: bfr:BF1290

Genes: bvu:BVU_1966, bfr:BF1290

Subsystem: Retinol metabolism